One subsystem of Path2Models BMID000000142777, a genome-scale metabolic model of Yersinia pestis bv. Medievalis (strain Harbin 35): 12 reactions and 9 genes.
The model assigns no subsystems; reactions are grouped by the KEGG pathway of their KEGG reaction, so a group may be only a fragment of its pathway. Arrows are two-way because the pipeline did not curate directions.

1. UDP-N-acetylmuramoyl-L-alanyl-D-glutamyl-meso-2,6-diaminoheptanedioate:D-alanyl-D-alanine ligase(ADP-forming), EC 6.3.2.10, 6.3.2.15
   H(+) + UDP-N-acetylmuramoyl-L-alanyl-D-glutamyl-6-carboxy-L-lysyl-D-alanyl-D-alanine + ADP + phosphate <=> UDP-N-acetylmuramoyl-L-alanyl-D-gamma-glutamyl-meso-2,6-diaminoheptanedioate(4-) + ATP + D-alanyl-D-alanine  (intracellular)
   Genes: YPC_4063

2. D-alanine:D-alanine ligase (ADP-forming), EC 6.3.2.4
   H(+) + D-alanyl-D-alanine + ADP + phosphate <=> 2 D-alanine zwitterion + ATP  (intracellular)
   Genes: YPC_4069

3. UDP-N-acetylmuramoyl-L-alanyl-D-glutamyl-L-lysine:alanyl-D-alanine ligase (ADP-forming), EC 6.3.2.10
   H(+) + ADP + UDP-N-acetyl-alpha-D-muramoyl-L-alanyl-gamma-D-glutamyl-L-lysyl-D-alanyl-D-alanine + phosphate <=> ATP + D-alanyl-D-alanine + UDP-N-acetylmuramoyl-L-alanyl-D-gamma-glutamyl-L-lysine(3-)  (intracellular)
   Genes: YPC_4063

4. UDP-N-acetylmuramoyl-L-alanyl-D-glutamate:(L)-meso-2,6-diaminoheptanedioate gamma-ligase (ADP-forming), EC 6.3.2.13
   H(+) + UDP-N-acetylmuramoyl-L-alanyl-D-gamma-glutamyl-meso-2,6-diaminoheptanedioate(4-) + ADP + phosphate <=> ATP + meso-2,6-diaminopimelic acid dizwitterion + UDP-N-acetylmuramoyl-L-alanyl-D-glutamate(4-)  (intracellular)
   Genes: YPC_4062

5. UDP-N-acetylmuramoyl-L-alanine:D-glutamate ligase(ADP-forming), EC 6.3.2.9
   H(+) + ADP + phosphate + UDP-N-acetylmuramoyl-L-alanyl-D-glutamate(4-) <=> UDP-N-acetylmuramoyl-L-alaninate(3-) + ATP + D-glutamate  (intracellular)
   Genes: YPC_4065

6. UDP-N-acetylmuramate:L-alanine ligase (ADP-forming), EC 6.3.2.8
   H(+) + UDP-N-acetylmuramoyl-L-alaninate(3-) + ADP + phosphate <=> ATP + L-alanine zwitterion + UDP-N-acetyl-alpha-D-muramate  (intracellular)
   Genes: YPC_4068

7. undecaprenyl-diphosphate phosphohydrolase, EC 3.6.1.27
   H2O + Undecaprenyl diphosphate <=> H(+) + ditrans,octacis-undecaprenyl phosphate + phosphate  (intracellular)
   Genes: YPC_3928

8. UDPMurAc(oyl-L-Ala-D-gamma-Glu-L-Lys-D-Ala-D-Ala):undecaprenyl-phosphate phospho-N-acetylmuramoyl-pentapeptide-transferase, EC 2.7.8.13
   undecaprenyldiphosphonato-N-acetylmuramoyl-L-alanyl-D-gamma-glutamyl-L-lysyl-D-alanyl-D-alanine + UMP(2-) <=> UDP-N-acetyl-alpha-D-muramoyl-L-alanyl-gamma-D-glutamyl-L-lysyl-D-alanyl-D-alanine + ditrans,octacis-undecaprenyl phosphate  (intracellular)
   Genes: YPC_4064

9. UDP-N-acetylmuramoyl-L-alanyl-gamma-D-glutamyl-meso-2,6-diaminopimeloyl-D-alanyl-D-alanine:undecaprenyl-phosphate phospho-N-acetylmuramoyl-pentapeptide-transferase, EC 2.7.8.13
   UDP-N-acetylmuramoyl-L-alanyl-D-glutamyl-6-carboxy-L-lysyl-D-alanyl-D-alanine + ditrans,octacis-undecaprenyl phosphate <=> N-acetylmuramoyl-L-alanyl-D-glutamyl-meso-2,6-diaminopimelyl-D-alanyl-D-alanine-diphosphoundecaprenol + UMP(2-)  (intracellular)
   Genes: YPC_4064

10. UDP-N-acetyl-D-glucosamine:undecaprenyl-diphospho-N-acetylmuramoyl-L-alanyl-gamma-D-glutamyl-meso-2,6-diaminopimeloyl-D-alanyl-D-alanine 4-beta-N-acetylglucosaminlytransferase, EC 2.4.1.227
   H(+) + N-acetylmuramoyl-L-alanyl-D-glutamyl-meso-2,6-diaminopimelyl-D-alanyl-D-alanine-diphosphoundecaprenyl-N-acetylglucosamine + UDP <=> N-acetylmuramoyl-L-alanyl-D-glutamyl-meso-2,6-diaminopimelyl-D-alanyl-D-alanine-diphosphoundecaprenol + UDP-N-acetyl-alpha-D-glucosamine(2-)  (intracellular)
   Genes: YPC_4067

11. Phosphoenolpyruvate:UDP-N-acetyl-D-glucosamine 1-carboxyvinyl-transferase, EC 2.5.1.7
   UDP-N-acetyl-alpha-D-glucosamine(2-) + phosphoenolpyruvate <=> UDP-N-acetyl-3-O-(1-carboxylatovinyl)-alpha-D-glucosamine + phosphate  (intracellular)
   Genes: YPC_4283

12. UDP-N-acetyl-D-glucosamine:N-acetyl-alpha-D-muramyl(oyl-L-Ala-gamma-D-Glu-L-Lys-D-Ala-D-Ala)-diphosphoundecaprenol 4-beta-N-acetylglucosaminlytransferase, EC 2.4.1.227
   H(+) + undecaprenyldiphosphonato-N-acetyl-(N-acetylglucosaminyl)muramoyl-L-alanyl-gamma-D-glutamyl-L-lysyl-D-alanyl-D-alanine + UDP <=> undecaprenyldiphosphonato-N-acetylmuramoyl-L-alanyl-D-gamma-glutamyl-L-lysyl-D-alanyl-D-alanine + UDP-N-acetyl-alpha-D-glucosamine(2-)  (intracellular)
   Genes: YPC_4067

Genes: YPC_4063, YPC_4062, YPC_4068, YPC_4065, YPC_4069, YPC_4283, YPC_3928, YPC_4067, YPC_4064

Subsystem: Peptidoglycan biosynthesis